A KEGG organism pathway
Organism: Listeria monocytogenes 08-5578 (serotype 1/2a) (Prokaryotes > Bacteria > Bacilli > Listeria)
Derived from the reference map by orthology, which does not show that the pathway is active here.

Reactions:
  Catechol => 2-Hydroxymuconate semialdehyde. Catechol + Oxygen <=> 2-Hydroxymuconate semialdehyde (R00816, EC 1.13.11.2). Catalysed by catechol 2,3-dioxygenase: LM5578_0721.
  2-Hydroxymuconate <=> gamma-Oxalocrotonate (R03966, EC 5.3.2.6). Catalysed by 4-oxalocrotonate tautomerase: LM5578_2759.
  Acetoacetyl-CoA => Acetyl-CoA. 2 Acetyl-CoA <=> CoA + Acetoacetyl-CoA (R00238, EC 2.3.1.9). Catalysed by acetyl-CoA C-acetyltransferase: LM5578_1555.
  3-Sulfocatechol => 2-Hydroxymuconate. 3-Sulfocatechol + Oxygen + H2O <=> 2-Hydroxymuconate + Sulfite (R07795, EC 1.13.11.2). Catalysed by catechol 2,3-dioxygenase: LM5578_0721.

The pathway described above: Benzoate degradation - Listeria monocytogenes 08-5578 (serotype 1/2a)
KEGG pathway lmn00362
Class: Metabolism > Xenobiotics biodegradation and metabolism
